AGORA2 Acinetobacter lwoffii NCTC 5866: Reactions with no subsystem
Organism: Acinetobacter lwoffii NCTC 5866
22 reactions and 12 genes.

reaction | equation | compartment | EC | gene rule | PMID
ATPS4pp: ATP synthase (four protons for one ATP), periplasmatic | ADP [cytosol] + 4 H+ [periplasm] + phosphate [cytosol] → ATP [cytosol] + H2O [cytosol] + 3 H+ [cytosol] | several | - | - | -
CYTBDpp: cytochrome oxidase bd (ubiquinol-8: 2 protons), periplasmatic | 2 H+ [cytosol] + 0.5 O2 [cytosol] + Ubiquinol-8 [cytosol] → H2O [cytosol] + 2 H+ [periplasm] + Ubiquinone-8 [cytosol] | several | - | - | -
FDMO: FMNH2-dependent monooxygenase | Reduced FMN + Isethionic acid + O2 → FMN + glycolaldehyde + H2O + H+ + Sulfite | cytosol | 1.14.14.5 | ssuD or P800_RS12395 | -
FDMO2: FMNH2-dependent monooxygenase (methanesulfonate) | Reduced FMN + methanesulfonate + O2 → formaldehyde + FMN + H2O + H+ + Sulfite | cytosol | 1.14.14.34, 1.14.14.5, 1.14.14. | ssuD or P800_RS12395 | -
FDMO3: FMNH2-dependent monooxygenase (ethanesulfonate) | ethanesulfonate + Reduced FMN + O2 → Acetaldehyde + FMN + H2O + H+ + Sulfite | cytosol | - | ssuD or P800_RS12395 | -
FDMO4: FMNH2-dependent monooxygenase (butanesulfonate) | butanesulfonate + Reduced FMN + O2 → Butanal + FMN + H2O + H+ + Sulfite | cytosol | 1.14.14.5 | P800_RS12395 or ssuD | -
FDMO5: FMN-dependent monooxygenase (hexanesulfonate) | Reduced FMN + hexanesulfonate + O2 → FMN + H2O + H+ + hexanal + Sulfite | cytosol | - | P800_RS12395 or ssuD | -
FDMO6: FMNH2-dependent monooxygenase (sulfoacetate) | Reduced FMN + O2 + sulfoacetate → FMN + glyoxylate + H2O + H+ + Sulfite | cytosol | - | P800_RS12395 or ssuD | -
FE2DH: Fe2 NAD oxidoreductase | 2 Fe2+ + H+ + NAD+ ⇌ 2 Fe3+ + NADH | cytosol | - | P800_RS00950 | -
bio1 | 0.0030965 10-Formyltetrahydrofolate + 0.0030965 2-Demethylmenaquinone 8 + 0.0030965 5-Methyltetrahydrofolate + 0.0030965 acyl carrier protein + 0.025011 Peptidoglycan polymer (n subunits) + 0.0030965 Adenosylcobalamin + 0.42793 L-alanine + 0.0030965 S-Adenosyl-L-methionine + 0.2467 L-arginine + 0.20083 L-asparagine + 0.20083 L-aspartate + 40.1102 ATP + 0.0030965 calcium(2+) + 0.0030965 Chloride + 0.010648 cardiolipin (tetraoctadecanoyl, n-C18:0) + 0.010648 cardiolipin (14-methyl-hexadecanoyl, anteiso-C17) + 0.010648 cardiolipin (15-methyl-hexadecanoyl, iso-C17) + 0.0030965 CoA + 0.0030965 Co2+ + 0.025011 core oligosaccharide lipid A + 0.084104 CTP + 0.0030965 Cu2+ + 0.076147 L-cysteine + 0.018233 dATP + 0.013811 dCTP + 0.013811 dGTP + DNA replication + 0.02504 dTDP-L-rhamnose + 0.018233 dTTP + 0.0030965 FAD + 0.0030965 Fe2+ + 0.0030965 Fe3+ + 0.21909 L-glutamine + 0.21909 L-glutamate + 0.50987 Glycine + 0.0030965 Reduced glutathione + 0.13541 GTP + 35.5403 H2O + 0.079264 L-histidine + 0.2418 L-isoleucine + 0.0030965 potassium + 0.02504 KDO(2)-lipid IV(A) with laurate + 0.37539 L-leucine + 0.28544 L-lysine + 0.1278 L-methionine + 0.0030965 magnesium + 0.0030965 Mn2+ + 0.0030965 Menaquinone 8 + 0.0030965 NAD+ + 0.0030965 NADP+ + 0.010648 phosphatidylethanolamine (dioctadecanoyl, n-C18:0) + 0.010648 Phosphatidylethanolamine (14-methyl-hexadecanoyl, anteiso-C17) + 0.010648 Phosphatidylethanolamine (15-methyl-hexadecanoyl, iso-C17) + 0.010648 Phosphatidylglycerol (dioctadecanoyl, n-C18:0) + 0.010648 Phosphatidylglycerol (14-methyl-hexadecanoyl, anteiso-C17) + 0.010648 Phosphatidylglycerol (15-methyl-hexadecanoyl, iso-C17) + 0.15452 L-phenylalanine + 0.0030965 Protoheme + 0.18435 L-proline + Protein biosynthesis + 0.0030965 Putrescine + 0.0030965 Pyridoxal 5-phosphate + 0.0030965 Ubiquinone-8 + 0.0030965 Riboflavin + RNA transcription + 0.17946 L-serine + 0.0030965 Siroheme + 0.0030965 sulfate + 0.0030965 Spermidine + 0.0030965 5,6,7,8-Tetrahydrofolate + 0.0030965 Thiamine diphosphate + 0.21107 L-threonine + 0.047202 L-tryptophan + 0.12068 L-tyrosine + 0.025011 Undecaprenyl diphosphate + 0.090832 UTP + 0.35223 L-valine + 0.0030965 Zinc → 0.025011 Peptidoglycan polymer (n-1 subunits) + 40 ADP + 0.0030965 apoprotein + Produced biomass + 0.0030965 Cobinamide + 0.0030965 5,6-Dimethylbenzimidazole + 40 H+ + 39.9969 phosphate + 0.48461 Diphosphate | cytosol | - | - | -
FLVRx: flavin reductase (NAD) | H+ + NADH + Riboflavin → NAD+ + Reduced riboflavin | cytosol | 1.5.1.36, 1.5.1.41 | P800_RS01530 | -
FRDOr: ferredoxin oxidoreductase | Reduced ferredoxin + NADP+ ⇌ Oxidized ferredoxin + H+ + NADPH | cytosol | 1.18.1.2 | P800_RS08885 or PYW33_RS04995 or P800_RS07315 or PYW33_RS03390 | -
HYD1pp: hydrogenase (ubiquinone-8: 2 protons), periplasmatic | Hydrogen [cytosol] + 2 H+ [cytosol] + Ubiquinone-8 [cytosol] → 2 H+ [periplasm] + Ubiquinol-8 [cytosol] | several | - | - | -
NADH5: NADH dehydrogenase (ubiquinone-8 ) | H+ + NADH + Ubiquinone-8 → NAD+ + Ubiquinol-8 | cytosol | 1.6.5.3 | P800_RS07100 | -
NADH6pp: NADH dehydrogenase (ubiquinone-8 & 3.5 protons), periplasmatic | 4.5 H+ [cytosol] + NADH [cytosol] + Ubiquinone-8 [cytosol] → 3.5 H+ [periplasm] + NAD+ [cytosol] + Ubiquinol-8 [cytosol] | several | - | - | -
NADH9: NADH dehydrogenase (demethylmenaquinone-8 & 0 protons) | 2-Demethylmenaquinone 8 + H+ + NADH → 2-Demethylmenaquinol 8 + NAD+ | cytosol | 1.6.5.3 | P800_RS07100 | -
NTRIR2x: nitrite Reductase (NADH) | 5 H+ + 3 NADH + Nitrite → 2 H2O + 3 NAD+ + Ammonium | cytosol | 1.7.1.15 | 981327.3.568_49.peg or 981327.3.569_49.peg | -
NTRIR2y: Nitrite reductase (NADP) | 5 H+ + 3 NADPH + Nitrite → 2 H2O + 3 NADP+ + Ammonium | cytosol | 1.7.1.4 | 981327.3.568_49.peg or 981327.3.569_49.peg | -
SNG3PQOR: sn-glycerol 3-phosphate:quinone oxidoreductase | Glycerol 3-phosphate + Chinone ⇌ Dihydroxyacetone phosphate + Hydroquinone | cytosol | - | PYW33_RS09360 | -
CYOmqpp: Cytochrome oxidase, proton pump (Menaquinol), periplasmatic | 4 H+ [cytosol] + Menaquinol 8 [cytosol] + 0.5 O2 [cytosol] → H2O [cytosol] + 4 H+ [periplasm] + Menaquinone 8 [cytosol] | several | - | - | -
NADH10: NADH dehydrogenase (menaquinone-8 & 0 protons) | H+ + Menaquinone 8 + NADH → Menaquinol 8 + NAD+ | cytosol | 1.6.5.3 | P800_RS07100 | -
CYTBD2pp: cytochrome oxidase bd (menaquinol-8: 2 protons), periplasmatic | 2 H+ [cytosol] + Menaquinol 8 [cytosol] + 0.5 O2 [cytosol] → H2O [cytosol] + 2 H+ [periplasm] + Menaquinone 8 [cytosol] | several | - | - | -